Purine and Pyrimidine Biosynthesis in an organism or community that the file does not name
Subsystem of model_1 (rafaefarrukh/BSc_Thesis), a genome-scale metabolic model of an organism or community that the file does not name. It holds 21 reactions and 28 genes.
The model file names no subsystems; reactions are grouped by the subsystem or pathway that their identifiers have in BiGG, VMH, KEGG or MetaCyc, so a group may be only a fragment of its pathway.

1. Aspartate carbamoyltransferase (ASPCT), EC 2.1.3.2
   L-Aspartate + Carbamoyl phosphate => N-Carbamoyl-L-aspartate + H+ + Phosphate  (cytosol)
   Genes: BHNFPM_01027 or BHNFPM_01964

2. Dihydroorotase (DHORTS), EC 3.5.2.3
   (S)-Dihydroorotate + H2O <=> N-Carbamoyl-L-aspartate + H+  (cytosol)
   Genes: BHNFPM_01965 or BHNFPM_03961

3. CTP synthase (glutamine) (CTPS2), EC 6.3.4.2
   ATP + L-Glutamine + H2O + UTP => ADP + CTP + L-Glutamate + 2 H+ + Phosphate  (cytosol)
   Genes: BHNFPM_00662 or BHNFPM_04185

4. Dihydoorotic acid dehydrogenase  irreversible (DHORDi), EC 1.3.99.11
   (S)-Dihydroorotate + O2 => Hydrogen peroxide + Orotate  (cytosol)
   Genes: BHNFPM_01968 and BHNFPM_01969

5. Orotate phosphoribosyltransferase (ORPT), EC 2.4.2.10
   Orotidine 5'-phosphate + Diphosphate <=> Orotate + 5-Phospho-alpha-D-ribose 1-diphosphate  (cytosol)
   Genes: BHNFPM_01971

6. Glutamine phosphoribosyldiphosphate amidotransferase (GLUPRT), EC 2.4.2.14
   L-Glutamine + H2O + 5-Phospho-alpha-D-ribose 1-diphosphate => L-Glutamate + Diphosphate + 5-Phospho-beta-D-ribosylamine  (cytosol)
   Genes: BHNFPM_00427 or BHNFPM_03816

7. Phosphoribosylglycinamide synthase (PRAGSr), EC 6.3.4.13
   ATP + Glycine + 5-Phospho-beta-D-ribosylamine <=> ADP + N1-(5-Phospho-D-ribosyl)glycinamide + H+ + Phosphate  (cytosol)
   Genes: BHNFPM_00431

8. Phosphoribosylglycinamide formyltransferase (GARFT), EC 2.1.2.2
   10-Formyltetrahydrofolate + N1-(5-Phospho-D-ribosyl)glycinamide <=> N2-Formyl-N1-(5-phospho-D-ribosyl)glycinamide + H+ + 5,6,7,8-Tetrahydrofolate  (cytosol)
   Genes: BHNFPM_00429

9. Phosphoribosylformylglycinamidine synthase (PRFGS), EC 6.3.5.3
   ATP + N2-Formyl-N1-(5-phospho-D-ribosyl)glycinamide + L-Glutamine + H2O => ADP + 2-(Formamido)-N1-(5-phospho-D-ribosyl)acetamidine + L-Glutamate + 2 H+ + Phosphate  (cytosol)
   Genes: BHNFPM_00662

10. Phosphoribosylaminoimidazolecarboxamide formyltransferase (AICART), EC 2.1.2.3
   10-Formyltetrahydrofolate + 5-Amino-1-(5-Phospho-D-ribosyl)imidazole-4-carboxamide <=> 5-Formamido-1-(5-phospho-D-ribosyl)imidazole-4-carboxamide + 5,6,7,8-Tetrahydrofolate  (cytosol)
   Genes: BHNFPM_00430

11. IMP cyclohydrolase (IMPC), EC 2.1.2.3, 3.5.4.10
   H2O + IMP <=> 5-Formamido-1-(5-phospho-D-ribosyl)imidazole-4-carboxamide  (cytosol)
   Genes: BHNFPM_00430

12. Orotidine-5'-phosphate decarboxylase (OMPDC), EC 4.1.1.23
   H+ + Orotidine 5'-phosphate => CO2 + UMP  (cytosol)
   Genes: BHNFPM_01970

13. Phosphoribosylaminoimidazolesuccinocarboxamide synthase (PRASCSi), EC 6.3.2.6
   5-amino-1-(5-phospho-D-ribosyl)imidazole-4-carboxylate + L-Aspartate + ATP => (S)-2-[5-Amino-1-(5-phospho-D-ribosyl)imidazole-4-carboxamido]succinate + ADP + H+ + Phosphate  (cytosol)
   Genes: BHNFPM_00423

14. Adenylosuccinate lyase (ADSL2r), EC 4.3.2.2
   (S)-2-[5-Amino-1-(5-phospho-D-ribosyl)imidazole-4-carboxamido]succinate <=> 5-Amino-1-(5-Phospho-D-ribosyl)imidazole-4-carboxamide + Fumarate  (cytosol)
   Genes: BHNFPM_00422

15. Adenylsuccinate lyase (ADSL1r), EC 4.3.2.2
   N6-(1,2-Dicarboxyethyl)-AMP <=> AMP + Fumarate  (cytosol)
   Genes: BHNFPM_00422

16. YUMP synthetase (YUMPS)
   Alpha-D-Ribose 5-phosphate + Uracil <=> H2O + Pseudouridine 5 phosphate  (cytosol)
   Genes: BHNFPM_00189 or (BHNFPM_00657 and BHNFPM_01961) or (BHNFPM_02074 and BHNFPM_02763)

17. Adenylosuccinate synthase (ADSS), EC 6.3.4.4
   L-Aspartate + GTP + IMP => N6-(1,2-Dicarboxyethyl)-AMP + GDP + 2 H+ + Phosphate  (cytosol)
   Genes: BHNFPM_04445

18. Guanylate kinase  GMPdATP (GK2), EC 2.7.4.8
   DATP + GMP <=> DADP + GDP  (cytosol)
   Genes: BHNFPM_01976

19. GMP reductase (GMPR), EC 1.7.1.7
   GMP + 2 H+ + NADPH => IMP + NADP+ + Ammonium  (cytosol)
   Genes: BHNFPM_02299

20. IMP dehydrogenase (IMPD), EC 1.1.1.205
   H2O + IMP + NAD+ => H+ + NADH + Xanthosine 5'-phosphate  (cytosol)
   Genes: BHNFPM_00016 or BHNFPM_01844

21. GMP synthase (GMPS2), EC 6.3.5.2
   ATP + L-Glutamine + H2O + Xanthosine 5'-phosphate => AMP + L-Glutamate + GMP + 2 H+ + Diphosphate  (cytosol)
   Genes: BHNFPM_00411